One subsystem of Achromobacter xylosoxidans JMCD_G1433 (cristalzucsd/Achromobacter_xylosoxidans), a genome-scale metabolic model of Achromobacter xylosoxidans: 188 reactions and 155 genes (part 2 of 2).
The model file names no subsystems; reactions are grouped by the subsystem or pathway that their identifiers have in BiGG, VMH, KEGG or MetaCyc, so a group may be only a fragment of its pathway.

93. Pyridoxine 5'-phosphate oxidase, EC 1.4.3.5
   O2 + Pyridoxine 5'-phosphate -> Pyridoxal 5'-phosphate + Hydrogen peroxide  (cytoplasm)
   Genes: fig|222.467.peg.6022

94. Pyridoxine 5'-phosphate oxidase (anaerboic
   Nicotinamide adenine dinucleotide + Pyridoxine 5'-phosphate -> Pyridoxal 5'-phosphate + H+ + Nicotinamide adenine dinucleotide - reduced  (cytoplasm)

95. GTP cyclohydrolase II (25drapp), EC 3.5.4.25
   3 H2O + GTP -> 2 H+ + Diphosphate + Formate + 2,5-Diamino-6-(ribosylamino)-4-(3H)-pyrimidinone 5'-phosphate  (cytoplasm)
   Genes: fig|222.467.peg.3772

96. Diaminohydroxyphosphoribosylaminopryrimidine deaminase (25drapp), EC 3.5.4.26
   H+ + H2O + 2,5-Diamino-6-(ribosylamino)-4-(3H)-pyrimidinone 5'-phosphate -> 5-Amino-6-(5'-phosphoribosylamino)uracil + Ammonium  (cytoplasm)
   Genes: fig|222.467.peg.5662

97. 5-amino-6-(5-phosphoribosylamino)uracil reductase, EC 1.1.1.193
   H+ + 5-Amino-6-(5'-phosphoribosylamino)uracil + Nicotinamide adenine dinucleotide phosphate - reduced -> Nicotinamide adenine dinucleotide phosphate + 5-Amino-6-(5'-phosphoribitylamino)uracil  (cytoplasm)
   Genes: fig|222.467.peg.5662

98. Pyrimidine phosphatase, EC 3.1.3.104, 3.1.3.-
   H2O + 5-Amino-6-(5'-phosphoribitylamino)uracil -> Phosphate + 4-(1-D-Ribitylamino)-5-aminouracil  (cytoplasm)

99. 4-amino-4-deoxychorismate synthase, EC 2.6.1.85
   Chorismate + L-Glutamine -> L-Glutamate + 4-amino-4-deoxychorismate  (cytoplasm)
   Genes: fig|222.467.peg.5285 and (fig|222.467.peg.6052 or fig|222.467.peg.6052)

100. 4-aminobenzoate synthase, EC 4.1.3.38
   4-amino-4-deoxychorismate -> H+ + Pyruvate + 4-Aminobenzoate  (cytoplasm)
   Genes: fig|222.467.peg.6051

101. Dihydropteroate synthase, EC 2.5.1.15
   6-hydroxymethyl-dihydropterin pyrophosphate + 4-Aminobenzoate -> Diphosphate + Dihydropteroate  (cytoplasm)
   Genes: fig|222.467.peg.3119

102. Dihydrofolate synthase, EC 6.3.2.12, 6.3.2.17
   ATP + L-Glutamate + Dihydropteroate -> H+ + ADP + Phosphate + 7,8-Dihydrofolate  (cytoplasm)
   Genes: fig|222.467.peg.361

103. Dihydrofolate reductase, EC 1.5.1.3
   H+ + Nicotinamide adenine dinucleotide phosphate - reduced + 7,8-Dihydrofolate <-> 5,6,7,8-Tetrahydrofolate + Nicotinamide adenine dinucleotide phosphate  (cytoplasm)
   Genes: fig|222.467.peg.3872

104. P-aminobenzoyl-glutamate hydrolase
   H2O + 4-aminobenzoyl-glutamate <-> L-Glutamate + 4-Aminobenzoate  (cytoplasm)
   Genes: fig|222.467.peg.6855

105. Glutamyl-tRNA synthetase, EC 6.1.1.17, 6.1.1.24
   ATP + L-Glutamate + TRNA (Glu) -> L-Glutamyl-tRNA(Glu) + Diphosphate + AMP  (cytoplasm)
   Genes: fig|222.467.peg.5627

106. Glutamyl-tRNA reductase, EC 1.2.1.70
   H+ + L-Glutamyl-tRNA(Glu) + Nicotinamide adenine dinucleotide phosphate - reduced -> L-Glutamate 1-semialdehyde + Nicotinamide adenine dinucleotide phosphate + TRNA (Glu)  (cytoplasm)
   Genes: fig|222.467.peg.4311

107. Glutamate-1-semialdehyde aminotransferase, EC 5.4.3.8
   L-Glutamate 1-semialdehyde <-> 5-Amino-4-oxopentanoate  (cytoplasm)
   Genes: fig|222.467.peg.5568

108. Porphobilinogen synthase, EC 4.2.1.24
   2 5-Amino-4-oxopentanoate -> H+ + 2 H2O + Porphobilinogen  (cytoplasm)
   Genes: fig|222.467.peg.4693

109. Hydroxymethylbilane synthase, EC 2.5.1.61, 4.3.1.8
   H2O + 4 Porphobilinogen -> 4 Ammonium + Hydroxymethylbilane  (cytoplasm)
   Genes: fig|222.467.peg.6948

110. Uroporphyrinogen-III synthase, EC 4.2.1.75
   Hydroxymethylbilane -> Uroporphyrinogen III + H2O  (cytoplasm)

111. Uroporphyrinogen decarboxylase (uroporphyrinogen III), EC 4.1.1.37
   4 H+ + Uroporphyrinogen III -> Coproporphyrinogen III + 4 CO2  (cytoplasm)
   Genes: fig|222.467.peg.5327

112. Oxygen Independent coproporphyrinogen-III oxidase, EC 1.3.98.3, 1.3.99.22
   2 S-Adenosyl-L-methionine + Coproporphyrinogen III -> 2 L-Methionine + 2 5'-Deoxyadenosine + Protoporphyrinogen IX + 2 CO2  (cytoplasm)
   Genes: fig|222.467.peg.7415

113. Protoporphyrinogen oxidase (aerobic), EC 1.3.3.4
   1.5 O2 + Protoporphyrinogen IX -> Protoporphyrin + 3 H2O  (cytoplasm)
   Genes: fig|222.467.peg.2087

114. Protoporphyrinogen oxidase (anaerobic), EC 1.3.3.4
   3 Fumarate + Protoporphyrinogen IX -> Protoporphyrin + 3 Succinate  (cytoplasm)

115. Coproporphyrinogen oxidase (O2 required), EC 1.3.3.3
   2 H+ + O2 + Coproporphyrinogen III -> 2 H2O + Protoporphyrinogen IX + 2 CO2  (cytoplasm)
   Genes: fig|222.467.peg.7144

116. Uroporphyrinogen methyltransferase, EC 2.1.1.107
   2 S-Adenosyl-L-methionine + Uroporphyrinogen III -> H+ + Dihydrosirohydrochlorin + 2 S-Adenosyl-L-homocysteine  (cytoplasm)
   Genes: fig|222.467.peg.3300 or fig|222.467.peg.6950

117. Sirohydrochlorin dehydrogenase (NAD), EC 1.3.1.76
   Nicotinamide adenine dinucleotide + Dihydrosirohydrochlorin -> H+ + Sirohydrochlorin + Nicotinamide adenine dinucleotide - reduced  (cytoplasm)
   Genes: fig|222.467.peg.3300

118. O-Phospho-4-hydroxy-L-threonine:2-oxoglutarate aminotransferase, EC 2.6.1.52
   2-Oxo-3-hydroxy-4-phosphobutanoate + L-Glutamate <-> 2-Oxoglutarate + O-Phospho-4-hydroxy-L-threonine  (cytoplasm)
   Genes: fig|222.467.peg.6761

119. Gamma-glutamylcysteine synthetase, EC 6.3.2.2
   L-Cysteine + ATP + L-Glutamate -> H+ + ADP + Phosphate + Gamma-L-Glutamyl-L-cysteine  (cytoplasm)
   Genes: fig|222.467.peg.5391

120. Glutathione synthetase, EC 6.3.2.3
   ATP + Glycine + Gamma-L-Glutamyl-L-cysteine -> H+ + Reduced glutathione + ADP + Phosphate  (cytoplasm)
   Genes: fig|222.467.peg.7423

121. FAD reductase, EC 1.5.1.37, 1.5.1.36, 1.5.1.45
   H+ + Nicotinamide adenine dinucleotide - reduced + Flavin adenine dinucleotide oxidized -> Flavin adenine dinucleotide reduced + Nicotinamide adenine dinucleotide  (cytoplasm)
   Genes: fig|222.467.peg.7205

122. GTP diphosphokinase, EC 2.7.6.5
   ATP + GTP -> H+ + Guanosine 3'-diphosphate 5'-triphosphate + AMP  (cytoplasm)
   Genes: fig|222.467.peg.6523

123. Guanosine-5'-triphosphate,3'-diphosphate diphosphatase, EC 3.6.1.40, 3.6.1.11
   Guanosine 3'-diphosphate 5'-triphosphate + H2O -> H+ + Phosphate + Guanosine 3',5'-bis(diphosphate)  (cytoplasm)
   Genes: fig|222.467.peg.3113 or fig|222.467.peg.3114

124. Guanosine-3',5'-bis(diphosphate) 3'-diphosphatase, EC 3.1.7.2
   H2O + Guanosine 3',5'-bis(diphosphate) -> GDP + Diphosphate  (cytoplasm)
   Genes: fig|222.467.peg.618

125. Guanosine 3'-diphosphate 5'-triphosphate 3'-diphosphatase, EC 3.1.7.2
   Guanosine 3'-diphosphate 5'-triphosphate + H2O -> Diphosphate + GTP  (cytoplasm)
   Genes: fig|222.467.peg.618

126. Hydroxyethylthiazole kinase, EC 2.7.1.50
   ATP + 4-Methyl-5-(2-hydroxyethyl)-thiazole -> H+ + ADP + 4-Methyl-5-(2-phosphoethyl)-thiazole  (cytoplasm)
   Genes: fig|222.467.peg.1868

127. Nicotinamidase, EC 3.5.1.19
   Nicotinamide + H2O -> Ammonium + Nicotinate  (cytoplasm)
   Genes: fig|222.467.peg.4669

128. Nicotinic acid mononucleotide pyrophosphorylase, EC 6.3.4.21
   ATP + H2O + 5-Phospho-alpha-D-ribose 1-diphosphate + Nicotinate -> ADP + Phosphate + Diphosphate + Nicotinate D-ribonucleotide  (cytoplasm)
   Genes: fig|222.467.peg.6519

129. Acyl-carrier protein synthase, EC 2.7.8.7
   Apoprotein + Coenzyme A -> H+ + Adenosine 3',5'-bisphosphate + Acyl carrier protein  (cytoplasm)
   Genes: fig|222.467.peg.2940

130. Aspartate 1-decarboxylase, EC 4.1.1.15, 4.1.1.11
   H+ + L-Aspartate -> Beta-Alanine + CO2  (cytoplasm)
   Genes: fig|222.467.peg.7204

131. Pantothenate synthase, EC 6.3.2.1
   Beta-Alanine + ATP + (R)-Pantoate -> H+ + (R)-Pantothenate + Diphosphate + AMP  (cytoplasm)
   Genes: fig|222.467.peg.5502

132. Pantothenate kinase, EC 2.7.1.33
   (R)-Pantothenate + ATP -> H+ + ADP + D-4'-Phosphopantothenate  (cytoplasm)
   Genes: fig|222.467.peg.4607

133. Phosphopantothenate-cysteine ligase, EC 6.3.2.5
   CTP + L-Cysteine + D-4'-Phosphopantothenate -> H+ + Diphosphate + CMP + N-((R)-4-Phosphopantothenoyl)-L-cysteine  (cytoplasm)
   Genes: fig|222.467.peg.1982

134. Phosphopantothenoylcysteine decarboxylase, EC 4.1.1.36
   H+ + N-((R)-4-Phosphopantothenoyl)-L-cysteine -> Pantetheine 4'-phosphate + CO2  (cytoplasm)
   Genes: fig|222.467.peg.1982

135. Pantetheine-phosphate adenylyltransferase, EC 2.7.7.3
   H+ + Pantetheine 4'-phosphate + ATP -> Diphosphate + Dephospho-CoA  (cytoplasm)
   Genes: fig|222.467.peg.3787

136. Dephospho-CoA kinase, EC 2.7.1.24
   ATP + Dephospho-CoA -> H+ + ADP + Coenzyme A  (cytoplasm)
   Genes: fig|222.467.peg.5506

137. NAD synthase (nh3), EC 6.3.5.1, 6.3.1.5
   Ammonium + ATP + Deamino-NAD+ -> H+ + Nicotinamide adenine dinucleotide + Diphosphate + AMP  (cytoplasm)
   Genes: fig|222.467.peg.208

138. Adenosyl cobinamide kinase, EC 2.7.1.156
   ATP + Adenosyl cobinamide -> H+ + ADP + Adenosyl cobinamide phosphate  (cytoplasm)
   Genes: fig|222.467.peg.4678

139. 1-Deoxy-D-xylulose kinase, EC 2.7.1
   1-deoxy-D-xylulose + ATP -> H+ + ADP + 1-deoxy-D-xylulose 5-phosphate  (cytoplasm)
   Genes: fig|222.467.peg.5498

140. 3-methyl-2-oxobutanoate hydroxymethyltransferase, EC 2.1.2.11
   3-Methyl-2-oxobutanoate + 5,10-Methylenetetrahydrofolate + H2O -> 5,6,7,8-Tetrahydrofolate + 2-Dehydropantoate  (cytoplasm)
   Genes: fig|222.467.peg.5176

141. 2-dehydropantoate 2-reductase, EC 1.1.1.169
   H+ + 2-Dehydropantoate + Nicotinamide adenine dinucleotide phosphate - reduced -> Nicotinamide adenine dinucleotide phosphate + (R)-Pantoate  (cytoplasm)
   Genes: fig|222.467.peg.4903

142. Thiamine kinase, EC 2.7.1.89
   ATP + Thiamin -> H+ + ADP + Thiamin monophosphate  (cytoplasm)
   Genes: fig|222.467.peg.5570 or fig|222.467.peg.4511

143. (L-seryl)adenylate synthase
   H+ + L-Serine + ATP <-> Diphosphate + L-seryl-AMP  (cytoplasm)
   Genes: fig|222.467.peg.2240

144. Biotin sulfoxide reductase, EC 1.-.-.-
   H+ + Nicotinamide adenine dinucleotide phosphate - reduced + D-biotin d-sulfoxide -> Nicotinamide adenine dinucleotide phosphate + H2O + Biotin  (cytoplasm)
   Genes: fig|222.467.peg.3604

145. Biotin sulfoxide reductase
   H+ + Nicotinamide adenine dinucleotide - reduced + D-biotin d-sulfoxide -> Nicotinamide adenine dinucleotide + H2O + Biotin  (cytoplasm)
   Genes: fig|222.467.peg.57

146. GTP cyclohydrolase I, EC 3.5.4.16
   H2O + GTP -> H+ + 2-Amino-4-hydroxy-6-(erythro-1,2,3-trihydroxypropyl)dihydropteridine triphosphate + Formate  (cytoplasm)
   Genes: fig|222.467.peg.6892 or fig|222.467.peg.1168

147. Dihydroneopterin triphosphate pyrophosphatase, EC 3.6.1.67
   H2O + 2-Amino-4-hydroxy-6-(erythro-1,2,3-trihydroxypropyl)dihydropteridine triphosphate -> H+ + Dihydroneopterin monophosphate + Diphosphate  (cytoplasm)
   Genes: fig|222.467.peg.5528

148. Dihydroneopterin monophosphate dephosphorylase, EC 3.6.1.-
   Dihydroneopterin monophosphate + H2O -> Phosphate + Dihydroneopterin  (cytoplasm)

149. Dihydroneopterin epimerase
   Dihydroneopterin <-> Dihydromonapterin  (cytoplasm)
   Genes: fig|222.467.peg.5299

150. Dihydroneopterin aldolase reversible, EC 4.1.2.25
   Dihydroneopterin <-> 6-hydroxymethyl dihydropterin + Glycolaldehyde  (cytoplasm)
   Genes: fig|222.467.peg.5299

151. 6-hydroxymethyl-dihydropterin pyrophosphokinase, EC 2.7.6.3
   ATP + 6-hydroxymethyl dihydropterin -> H+ + 6-hydroxymethyl-dihydropterin pyrophosphate + AMP  (cytoplasm)
   Genes: fig|222.467.peg.5984

152. 6-carboxy-5,6,7,8-tetrahydropterin synthase, EC 4.1.2.50
   H2O + 2-Amino-4-hydroxy-6-(erythro-1,2,3-trihydroxypropyl)dihydropteridine triphosphate -> H+ + Inorganic triphosphate + 6-carboxy-5,6,7,8-tetrahydropterin + Acetaldehyde  (cytoplasm)
   Genes: fig|222.467.peg.1216

153. L-aspartate oxidase
   L-Aspartate + Ubiquinone-8 -> H+ + Ubiquinol-8 + Iminoaspartate  (cytoplasm)
   Genes: fig|222.467.peg.5169 or fig|222.467.peg.5169

154. Quinolinate synthase, EC 2.5.1.72
   Dihydroxyacetone phosphate + Iminoaspartate -> Quinolinate + Phosphate + 2 H2O  (cytoplasm)
   Genes: fig|222.467.peg.5170

155. Nicotinate-nucleotide diphosphorylase (carboxylating), EC 2.4.2.19
   2 H+ + Quinolinate + 5-Phospho-alpha-D-ribose 1-diphosphate -> Diphosphate + Nicotinate D-ribonucleotide + CO2  (cytoplasm)
   Genes: fig|222.467.peg.5748

156. L-aspartate oxidase, EC 1.5.99
   L-Aspartate + Fumarate -> H+ + Iminoaspartate + Succinate  (cytoplasm)
   Genes: fig|222.467.peg.5169 or fig|222.467.peg.5169

157. L-aspartate oxidase, EC 1.4.3.16
   L-Aspartate + O2 -> H+ + Hydrogen peroxide + Iminoaspartate  (cytoplasm)
   Genes: fig|222.467.peg.5169 or fig|222.467.peg.5169

158. GDP diphosphokinase, EC 2.7.6.5
   ATP + GDP -> H+ + Guanosine 3',5'-bis(diphosphate) + AMP  (cytoplasm)
   Genes: fig|222.467.peg.6523

159. NADP phosphatase, EC 3.1.3.2, 3.1.3.-, 3.1.3.1
   Nicotinamide adenine dinucleotide phosphate + H2O -> Nicotinamide adenine dinucleotide + Phosphate  (cytoplasm)
   Genes: fig|222.467.peg.2627

160. Erythrose 4-phosphate dehydrogenase, EC 1.2.1.72
   Nicotinamide adenine dinucleotide + D-Erythrose 4-phosphate + H2O <-> 2 H+ + Nicotinamide adenine dinucleotide - reduced + 4-Phospho-D-erythronate  (cytoplasm)
   Genes: fig|222.467.peg.3272

161. Erythronate 4-phosphate (4per) dehydrogenase, EC 1.1.1.290
   Nicotinamide adenine dinucleotide + 4-Phospho-D-erythronate <-> H+ + 2-Oxo-3-hydroxy-4-phosphobutanoate + Nicotinamide adenine dinucleotide - reduced  (cytoplasm)
   Genes: fig|222.467.peg.4863 or fig|222.467.peg.5297 or fig|222.467.peg.5402 or fig|222.467.peg.5422 or fig|222.467.peg.5817 or fig|222.467.peg.24 or fig|222.467.peg.783 or fig|222.467.peg.1594 or fig|222.467.peg.2064 or fig|222.467.peg.2144

162. 4-amino-2-methyl-5-phosphomethylpyrimidine synthetase
   Nicotinamide adenine dinucleotide + 5-amino-1-(5-phospho-D-ribosyl)imidazole + H2O -> 3 H+ + 4-Amino-2-methyl-5-phosphomethylpyrimidine + Nicotinamide adenine dinucleotide - reduced + 2 Formate  (cytoplasm)
   Genes: fig|222.467.peg.4358

163. FAD reductase, EC 1.5.1.45, 1.5.1.30
   H+ + Nicotinamide adenine dinucleotide phosphate - reduced + Flavin adenine dinucleotide oxidized -> Flavin adenine dinucleotide reduced + Nicotinamide adenine dinucleotide phosphate  (cytoplasm)
   Genes: fig|222.467.peg.3188

164. Glutathione hydralase (periplasmic), EC 3.4.19.13
   H2O + Reduced glutathione -> Cys Gly + L-Glutamate  (periplasm)
   Genes: fig|222.467.peg.6003

165. S-adenosylmethione:2-demthylmenaquinole methyltransferase (menaquinone 8), EC 2.1.1.163
   S-Adenosyl-L-methionine + 2-Demethylmenaquinol 8 -> H+ + S-Adenosyl-L-homocysteine + Menaquinol 8  (cytoplasm)
   Genes: fig|222.467.peg.5433

166. Malonyl-CoA methyltransferase
   S-Adenosyl-L-methionine + Malonyl CoA -> Malonyl-CoA methyl ester + S-Adenosyl-L-homocysteine  (cytoplasm)
   Genes: fig|222.467.peg.2925

167. 3-Oxo-glutaryl-[ACP] methyl ester synthase
   H+ + Malonyl-CoA methyl ester + Malonyl-[acyl-carrier protein] -> 3-Oxo-glutaryl-[acyl-carrier protein] methyl ester + Coenzyme A + CO2  (cytoplasm)
   Genes: fig|222.467.peg.6546

168. 3-Oxo-glutaryl-[ACP] methyl ester reductase
   H+ + 3-Oxo-glutaryl-[acyl-carrier protein] methyl ester + Nicotinamide adenine dinucleotide phosphate - reduced -> 3-Hydroxyglutaryl-[acyl-carrier protein] methyl ester + Nicotinamide adenine dinucleotide phosphate  (cytoplasm)
   Genes: fig|222.467.peg.6548

169. 3-Oxo-glutaryl-[ACP] methyl ester dehydratase, EC 4.2.1.59
   3-Hydroxyglutaryl-[acyl-carrier protein] methyl ester -> Enoylglutaryl-[acyl-carrier protein] methyl ester + H2O  (cytoplasm)
   Genes: fig|222.467.peg.7505 or fig|222.467.peg.388

170. Enoylglutaryl-[ACP] methyl ester reductase, EC 1.3.1.10
   H+ + Enoylglutaryl-[acyl-carrier protein] methyl ester + Nicotinamide adenine dinucleotide phosphate - reduced -> Glutaryl-[acyl-carrier protein] methyl ester + Nicotinamide adenine dinucleotide phosphate  (cytoplasm)
   Genes: fig|222.467.peg.3267

171. 3-Oxo-pimeloyl-[ACP] methyl ester synthase
   H+ + Glutaryl-[acyl-carrier protein] methyl ester + Malonyl-[acyl-carrier protein] -> 3-Oxo-pimeloyl-[acyl-carrier protein] methyl ester + CO2 + Acyl carrier protein  (cytoplasm)
   Genes: fig|222.467.peg.6550

172. 3-Oxo-pimeloyl-[ACP] methyl ester reductase
   H+ + 3-Oxo-pimeloyl-[acyl-carrier protein] methyl ester + Nicotinamide adenine dinucleotide phosphate - reduced -> 3-Hydroxypimeloyl-[acyl-carrier protein] methyl ester + Nicotinamide adenine dinucleotide phosphate  (cytoplasm)
   Genes: fig|222.467.peg.6548

173. 3-Oxo-pimeloyl-[ACP] methyl ester dehydratase, EC 4.2.1.59
   3-Hydroxypimeloyl-[acyl-carrier protein] methyl ester -> Enoylpimeloyl-[acyl-carrier protein] methyl ester + H2O  (cytoplasm)
   Genes: fig|222.467.peg.7505 or fig|222.467.peg.388

174. Enoylpimeloyl-[ACP] methyl ester reductase, EC 1.3.1.10
   H+ + Enoylpimeloyl-[acyl-carrier protein] methyl ester + Nicotinamide adenine dinucleotide phosphate - reduced -> Pimeloyl-[acyl-carrier protein] methyl ester + Nicotinamide adenine dinucleotide phosphate  (cytoplasm)
   Genes: fig|222.467.peg.3267

175. Pimeloyl-[ACP] methyl ester esterase, EC 3.1.1.85
   Pimeloyl-[acyl-carrier protein] methyl ester + H2O -> Pimeloyl-[acyl-carrier protein] + Methanol  (cytoplasm)
   Genes: fig|222.467.peg.2924

176. 7-cyano-7-carbaguanine synthase, EC 6.3.4.20
   Ammonium + ATP + 7-deaza-7-carboxyguanine -> 7-cyano-7-carbaguanine + H+ + ADP + Phosphate + H2O  (cytoplasm)
   Genes: fig|222.467.peg.4256

177. 7-cyano-7-deazaguanine reductase, EC 1.7.1.13
   7-cyano-7-carbaguanine + 3 H+ + 2 Nicotinamide adenine dinucleotide phosphate - reduced -> 7-aminomethyl-7-deazaguanine + 2 Nicotinamide adenine dinucleotide phosphate  (cytoplasm)
   Genes: fig|222.467.peg.2931

178. SUF [4Fe-4S] Transfer
   4 H+ + SufBCD with bound [4Fe-4S] cluster -> SufBCD scaffold complex + [4Fe-4S] iron-sulfur cluster  (cytoplasm)
   Genes: fig|222.467.peg.1909

179. Cyclic pyranopterin monophosphate synthase, EC 4.1.99.18
   H2O + GTP -> Cyclic pyranopterin monophosphate + Diphosphate  (cytoplasm)
   Genes: fig|222.467.peg.1104 and fig|222.467.peg.3338

180. Lipoyl(octanoyl) transferase
   H+ + Octanoyl-ACP (n-C8:0ACP) -> Octanoate (protein bound) + Acyl carrier protein  (cytoplasm)
   Genes: fig|222.467.peg.4596

181. Lipoate-ATP adenylate transferase, EC 6.3.1.20, 2.7.7.63
   ATP + Lipoate -> Diphosphate + Lipoyl-AMP  (cytoplasm)
   Genes: fig|222.467.peg.432

182. 2-succinyl-6-hydroxy-2,4-cyclohexadiene 1-carboxylate synthase, EC 4.2.99.20
   2-succinyl-5-enolpyruvyl-6-hydroxy-3-cyclohexene-1-carboxylate -> 2-Succinyl-6-hydroxy-2,4-cyclohexadiene-1-carboxylate + Pyruvate  (cytoplasm)
   Genes: fig|222.467.peg.7080

183. O-succinylbenzoate-CoA synthase, EC 4.2.1.113
   2-Succinyl-6-hydroxy-2,4-cyclohexadiene-1-carboxylate -> O-Succinylbenzoate + H2O  (cytoplasm)
   Genes: fig|222.467.peg.1069

184. 1,4-dihydroxy-2-napthoyl-CoA synthase
   H+ + O-Succinylbenzoyl-CoA -> H2O + 1,4-dihydroxy-2-napthoyl-CoA  (cytoplasm)
   Genes: fig|222.467.peg.4

185. 1,4-dihydroxy-2-napthoyl-CoA thioesterase
   H2O + 1,4-dihydroxy-2-napthoyl-CoA -> H+ + 1,4-Dihydroxy-2-naphthoate + Coenzyme A  (cytoplasm)
   Genes: fig|222.467.peg.5808

186. Tyrosine lyase, EC 4.1.99.19
   L-Tyrosine + S-Adenosyl-L-methionine + Nicotinamide adenine dinucleotide phosphate - reduced -> H+ + P-Cresol + L-Methionine + 5'-Deoxyadenosine + Nicotinamide adenine dinucleotide phosphate + Dehydroglycine  (cytoplasm)
   Genes: fig|222.467.peg.5444

187. 4-Hydroxy-L-threonine kinase, EC 2.7.1
   ATP + 4-Hydroxy-L-threonine -> H+ + ADP + O-Phospho-4-hydroxy-L-threonine  (cytoplasm)

188. Chorismate pyruvate lyase, EC 4.1.3.40
   Chorismate -> 4-Hydroxybenzoate + Pyruvate  (cytoplasm)
   Genes: fig|222.467.peg.245

Subsystem: Cofactor and Prosthetic Group Biosynthesis